A KEGG organism pathway
Organism: Thalassospira marina (Prokaryotes > Bacteria > Alphaproteobacteria > Thalassospira) (part 2 of 2)
Projected from a reference pathway through KEGG orthologs, so not all of it need apply to this organism.

## Further reactions
* Pyruvate + Succinate semialdehyde <=> 2,4-Dihydroxyhept-2-enedioate. Succinate semialdehyde + Pyruvate <=> 2,4-Dihydroxyhept-2-enedioate (R01647, EC 4.1.2.52). Catalysed by 4-hydroxy-2-oxoheptanedioate aldolase: CSC3H3_23535.
* Succinate semialdehyde <=> Succinate. Succinate semialdehyde + NAD+ + H2O <=> Succinate + NADH + H+ (R00713, EC 1.2.1.16). Catalysed by succinate-semialdehyde dehydrogenase / glutarate-semialdehyde dehydrogenase: gabD.
* Succinate semialdehyde <=> Succinate. Succinate semialdehyde + NADP+ + H2O <=> Succinate + NADPH + H+ (R00714, EC 1.2.1.16, 1.2.1.79). Catalysed by succinate-semialdehyde dehydrogenase / glutarate-semialdehyde dehydrogenase: gabD.
* (S)-3-Hydroxybutanoyl-CoA <=> Acetoacetyl-CoA. (S)-3-Hydroxybutanoyl-CoA + NADP+ <=> Acetoacetyl-CoA + NADPH + H+ (R01976, EC 1.1.1.157). Catalysed by 3-hydroxybutyryl-CoA dehydrogenase: CSC3H3_16755.
* L-Glutamate <=> L-Glutamine. 2 L-Glutamate + NADP+ <=> L-Glutamine + 2-Oxoglutarate + NADPH + H+ (R00114, EC 1.4.1.13). Catalysed by glutamate synthase (NADPH) large chain: CSC3H3_17055; glutamate synthase (NADPH) small chain: CSC3H3_17060.
* L-Glutamate <=> 2-Oxoglutarate. L-Glutamate + NAD+ + H2O <=> 2-Oxoglutarate + Ammonia + NADH + H+ (R00243, EC 1.4.1.2). Catalysed by glutamate dehydrogenase: CSC3H3_18055.
* 2-Oxoglutarate <=> Succinyl-CoA. 2-Oxoglutarate + CoA + NAD+ <=> Succinyl-CoA + CO2 + NADH + H+ (R08549, EC 1.2.1.105). Catalysed by 2-oxoglutarate dehydrogenase E1 component: sucA (CSC3H3_01625); dihydrolipoyl dehydrogenase: CSC3H3_01615, lpdA; 2-oxoglutarate dehydrogenase E2 component (dihydrolipoamide succinyltransferase): CSC3H3_01620.
* 4-Aminobutanoate <=> Succinate semialdehyde. 4-Aminobutanoate + Pyruvate <=> Succinate semialdehyde + L-Alanine (R10178, EC 2.6.1.96). Catalysed by 4-aminobutyrate---pyruvate transaminase: CSC3H3_06585.
* L-Glutamate <=> L-Glutamyl-tRNA(Glu). tRNA(Glu) + L-Glutamate + ATP <=> L-Glutamyl-tRNA(Glu) + Diphosphate + AMP (R05578, EC 6.1.1.17). Catalysed by glutamyl-tRNA synthetase: CSC3H3_03835, CSC3H3_10130.
* L-Glutamyl-tRNA(Glu) <=> (S)-4-Amino-5-oxopentanoate. L-Glutamyl-tRNA(Glu) + NADPH + H+ <=> (S)-4-Amino-5-oxopentanoate + tRNA(Glu) + NADP+ (R04109, EC 1.2.1.70). Catalysed by glutamyl-tRNA reductase: CSC3H3_13145.
* 5-Aminolevulinate <=> Porphobilinogen. 2 5-Aminolevulinate <=> Porphobilinogen + 2 H2O (R00036, EC 4.2.1.24). Catalysed by porphobilinogen synthase: CSC3H3_09830.
* Porphobilinogen <=> Hydroxymethylbilane. 4 Porphobilinogen + H2O <=> Hydroxymethylbilane + 4 Ammonia (R00084, EC 2.5.1.61). Catalysed by hydroxymethylbilane synthase: CSC3H3_18335.
* Hydroxymethylbilane <=> Uroporphyrinogen III. Hydroxymethylbilane <=> Uroporphyrinogen III + H2O (R03165, EC 4.2.1.75). Catalysed by uroporphyrinogen-III synthase: CSC3H3_18340.
* Uroporphyrinogen III <=> Precorrin 2. 2 S-Adenosyl-L-methionine + Uroporphyrinogen III <=> 2 S-Adenosyl-L-homocysteine + Precorrin 2 (R03194, EC 2.1.1.107). Catalysed by uroporphyrin-III C-methyltransferase: cobA (CSC3H3_20310).
* 3-Phospho-D-glycerate <=> 3-Phosphonooxypyruvate. 3-Phospho-D-glycerate + NAD+ <=> 3-Phosphonooxypyruvate + NADH + H+ (R01513, EC 1.1.1.95). Catalysed by D-3-phosphoglycerate dehydrogenase / 2-oxoglutarate reductase: CSC3H3_11555.
* Glycerone phosphate <=> Methylglyoxal. Glycerone phosphate <=> Methylglyoxal + Orthophosphate (R01016, EC 4.2.3.3). Catalysed by methylglyoxal synthase: CSC3H3_01565.
* D-Fructose 6-phosphate <=> D-Fructose 1,6-bisphosphate. Diphosphate + D-Fructose 6-phosphate <=> Orthophosphate + D-Fructose 1,6-bisphosphate (R00764, EC 2.7.1.90). Catalysed by ATP-dependent phosphofructokinase / diphosphate-dependent phosphofructokinase: CSC3H3_12995.
* D-Ribose 5-phosphate <=> 5-Phospho-alpha-D-ribose 1-diphosphate. ATP + D-Ribose 5-phosphate <=> AMP + 5-Phospho-alpha-D-ribose 1-diphosphate (R01049, EC 2.7.6.1). Catalysed by ribose-phosphate pyrophosphokinase: CSC3H3_15505.
* D-Lysine <=> 6-Amino-2-oxohexanoate. D-Lysine + 2-Oxo acid <=> 6-Amino-2-oxohexanoate + D-Amino acid (R02851, EC 2.6.1.21). Catalysed by D-alanine transaminase: CSC3H3_04905, CSC3H3_09615.
* L-Serine <=> O-Acetyl-L-serine. L-Serine + Acetyl-CoA <=> O-Acetyl-L-serine + CoA (R00586, EC 2.3.1.30). Catalysed by serine O-acetyltransferase: cysE (CSC3H3_11370).
* Hydrogen sulfide + O-Acetyl-L-serine <=> Acetate + L-Cysteine. O-Acetyl-L-serine + Hydrogen sulfide <=> L-Cysteine + Acetate (R00897, EC 2.5.1.47). Catalysed by cysteine synthase: CSC3H3_08030, CSC3H3_12005, cysK (CSC3H3_19830).
* L-Serine <=> 5,10-Methylenetetrahydromethanopterin. L-Serine + 5,6,7,8-Tetrahydromethanopterin <=> 5,10-Methylenetetrahydromethanopterin + Glycine + H2O (R09099, EC 2.1.2.1). Catalysed by glycine hydroxymethyltransferase: glyA.
* 2-Phospho-D-glycerate <=> 3-Phospho-D-glycerate (R01518, EC 5.4.2.11, 5.4.2.12). Catalysed by 2,3-bisphosphoglycerate-independent phosphoglycerate mutase: CSC3H3_02250; 2,3-bisphosphoglycerate-dependent phosphoglycerate mutase: CSC3H3_24130.
* alpha-D-Glucose 6-phosphate <=> beta-D-Fructose 6-phosphate (R02740, EC 5.3.1.9). Catalysed by glucose-6-phosphate isomerase: CSC3H3_10505.
* Homogentisate <=> 4-Maleylacetoacetate. Homogentisate + Oxygen <=> 4-Maleylacetoacetate (R02519, EC 1.13.11.5). Catalysed by homogentisate 1,2-dioxygenase: CSC3H3_21750.
* 3-Fumarylpyruvate <=> Fumarate + Pyruvate. 3-Fumarylpyruvate + H2O <=> Fumarate + Pyruvate (R01085, EC 3.7.1.20). Catalysed by fumarylpyruvate hydrolase: CSC3H3_03110.
* 4-Hydroxybenzoate <=> Phenol. 4-Hydroxybenzoate <=> Phenol + CO2 (R01238, EC 4.1.1.61). Catalysed by flavin prenyltransferase: CSC3H3_23440.
* 3,4-Dihydroxybenzoate <=> 3-Carboxy-cis,cis-muconate. 3,4-Dihydroxybenzoate + Oxygen <=> 3-Carboxy-cis,cis-muconate (R01631, EC 1.13.11.3). Catalysed by protocatechuate 3,4-dioxygenase, alpha subunit: pcaG (CSC3H3_10825); protocatechuate 3,4-dioxygenase, beta subunit: pcaH (CSC3H3_10830).
* Formate <=> CO2. Formate + NAD+ <=> H+ + CO2 + NADH (R00519, EC 1.17.1.9). Catalysed by formate dehydrogenase major subunit: CSC3H3_01055; formate dehydrogenase iron-sulfur subunit: CSC3H3_01060; formate dehydrogenase subunit delta: CSC3H3_01045; formate dehydrogenase subunit gamma: CSC3H3_01065.
* 4-Hydroxybenzoate <=> 3,4-Dihydroxybenzoate. 4-Hydroxybenzoate + Oxygen + NADPH + H+ <=> 3,4-Dihydroxybenzoate + NADP+ + H2O (R01298, EC 1.14.13.2). Catalysed by p-hydroxybenzoate 3-monooxygenase: pobA (CSC3H3_12530).
* 4-Hydroxybenzoate <=> 4-Hydroxybenzoyl-CoA. 4-Hydroxybenzoyl-CoA + H2O <=> 4-Hydroxybenzoate + CoA (R01301, EC 3.1.2.23). Catalysed by 4-hydroxybenzoyl-CoA thioesterase: CSC3H3_21320.
* Formaldehyde <=> Formate. Formaldehyde + NAD+ + H2O <=> Formate + NADH + H+ (R00604, EC 1.2.1.46). Catalysed by glutathione-independent formaldehyde dehydrogenase: fdhA (CSC3H3_17275).
* S-(Hydroxymethyl)glutathione <=> S-Formylglutathione. S-(Hydroxymethyl)glutathione + NAD+ <=> S-Formylglutathione + NADH + H+ (R06983, EC 1.1.1.284). Catalysed by S-(hydroxymethyl)glutathione dehydrogenase / alcohol dehydrogenase: CSC3H3_17365.
* S-Formylglutathione <=> Formate. S-Formylglutathione + H2O <=> Formate + Glutathione (R00527, EC 3.1.2.12). Catalysed by S-formylglutathione hydrolase: fghA (CSC3H3_17370).
* N-Methyl-L-glutamate <=> Formaldehyde. N-Methyl-L-glutamate + Acceptor + H2O <=> L-Glutamate + Formaldehyde + Reduced acceptor (R00609, EC 1.5.99.5). Catalysed by methylglutamate dehydrogenase subunit A: CSC3H3_22955; methylglutamate dehydrogenase subunit B: CSC3H3_22950; methylglutamate dehydrogenase subunit C: CSC3H3_22945; methylglutamate dehydrogenase subunit D: CSC3H3_22940.
* D-Gluconic acid <=> 6-Phospho-D-gluconate. ATP + D-Gluconic acid <=> ADP + 6-Phospho-D-gluconate (R01737, EC 2.7.1.12). Catalysed by gluconokinase: CSC3H3_03780.
* L-Aspartate 4-semialdehyde <=> (2S,4S)-4-Hydroxy-2,3,4,5-tetrahydrodipicolinate. L-Aspartate 4-semialdehyde + Pyruvate <=> (2S,4S)-4-Hydroxy-2,3,4,5-tetrahydrodipicolinate + H2O (R10147, EC 4.3.3.7). Catalysed by 4-hydroxy-tetrahydrodipicolinate synthase: CSC3H3_09990, CSC3H3_20275.
* Ectoine <=> 5-Hydroxyectoine. Ectoine + 2-Oxoglutarate + Oxygen <=> 5-Hydroxyectoine + Succinate + CO2 (R08050, EC 1.14.11.55). Catalysed by ectoine hydroxylase: thpD (CSC3H3_05330).
* 5-Hydroxyectoine <=> (2S,3S)-2-Acetamido-3-hydroxy-4-aminobutyrate. 5-Hydroxyectoine + H2O <=> (2S,3S)-2-Acetamido-3-hydroxy-4-aminobutyrate (R13638, EC 3.5.4.44). Catalysed by ectoine hydrolase: doeA.
* (2S,3S)-2-Acetamido-3-hydroxy-4-aminobutyrate <=> 4-Amino-L-allothreonine. (2S,3S)-2-Acetamido-3-hydroxy-4-aminobutyrate + H2O <=> 4-Amino-L-allothreonine + Acetate (R13639, EC 3.5.1.125). Catalysed by N2-acetyl-L-2,4-diaminobutanoate deacetylase: doeB.
* 3-Hydroxypimeloyl-CoA <=> 3-Oxopimeloyl-CoA. 3-Hydroxypimeloyl-CoA + NAD+ <=> 3-Oxopimeloyl-CoA + NADH + H+ (R05305, EC 1.1.1.35). Catalysed by 3-hydroxyacyl-CoA dehydrogenase: CSC3H3_18535, CSC3H3_21270.
* 3-Oxopimeloyl-CoA <=> Glutaryl-CoA. 3-Oxopimeloyl-CoA + CoA <=> Glutaryl-CoA + Acetyl-CoA (R05586, EC 2.3.1.16). Catalysed by acetyl-CoA acyltransferase: CSC3H3_18530.
* Xanthine <=> Urate. Xanthine + NAD+ + H2O <=> Urate + NADH + H+ (R02103, EC 1.17.1.4). Catalysed by xanthine dehydrogenase small subunit: xdhA (CSC3H3_17560); xanthine dehydrogenase large subunit: xdhB (CSC3H3_17555).
* 5-Hydroxyisourate <=> 5-Hydroxy-2-oxo-4-ureido-2,5-dihydro-1H-imidazole-5-carboxylate. 5-Hydroxyisourate + H2O <=> 5-Hydroxy-2-oxo-4-ureido-2,5-dihydro-1H-imidazole-5-carboxylate (R06601, EC 3.5.2.17). Catalysed by 5-hydroxyisourate hydrolase: uraH (CSC3H3_17565).
* (S)-Allantoin <=> Allantoate. (S)-Allantoin + H2O <=> Allantoate (R02425, EC 3.5.2.5). Catalysed by allantoinase: CSC3H3_21040; allantoinase: CSC3H3_17570.
* Allantoate <=> (S)-Ureidoglycolate + Urea. Allantoate + H2O <=> (S)-Ureidoglycolate + Urea (R02422, EC 3.5.3.4). Catalysed by allantoicase: alc (CSC3H3_17580).
* Urea <=> HCO3- + Ammonia. Urea + 2 H2O <=> HCO3- + 2 Ammonia (R13420, EC 3.5.1.5). Catalysed by urease subunit alpha: ureC (CSC3H3_17415); urease subunit beta: CSC3H3_17420; urease subunit gamma: CSC3H3_17425.
* Ammonia <=> L-Glutamine. ATP + L-Glutamate + Ammonia <=> ADP + Orthophosphate + L-Glutamine (R00253, EC 6.3.1.2). Catalysed by glutamine synthetase: CSC3H3_01695, CSC3H3_07080, CSC3H3_08750, CSC3H3_10535, glnA (CSC3H3_11195).
* (S)-Allantoin <=> (R)(-)-Allantoin (R03925, EC 5.1.99.3). Catalysed by allantoin racemase: CSC3H3_18575.
* 3'-Phosphoadenylyl sulfate <=> Adenylyl sulfate. 3'-Phosphoadenylyl sulfate + H2O <=> Adenylyl sulfate + Orthophosphate (R00508, EC 3.1.3.7). Catalysed by 3'(2'), 5'-bisphosphate nucleotidase: cysQ (CSC3H3_06130).
* O-Succinyl-L-homoserine + Hydrogen sulfide <=> L-Homocysteine + Succinate (R01288, EC 2.5.1.48, 2.5.1.-). Catalysed by cystathionine gamma-synthase: CSC3H3_07820; O-succinylhomoserine sulfhydrylase: metZ (CSC3H3_00800).
* Anthranilate <=> Anthraniloyl-CoA. ATP + Anthranilate + CoA <=> AMP + Diphosphate + Anthraniloyl-CoA (R00982, EC 6.2.1.32). Catalysed by 2-aminobenzoate-CoA ligase: CSC3H3_21305.
* Anthraniloyl-CoA <=> 2-Amino-5-oxocyclohex-1-enecarbonyl-CoA. Anthraniloyl-CoA + Oxygen + 2 NADH + 2 H+ <=> 2-Amino-5-oxocyclohex-1-enecarbonyl-CoA + H2O + 2 NAD+ (R03998, EC 1.14.13.40). Catalysed by anthraniloyl-CoA monooxygenase: CSC3H3_21280.
* Anthraniloyl-CoA <=> 2-Amino-5-oxocyclohex-1-enecarbonyl-CoA. Anthraniloyl-CoA + Oxygen + 2 NADPH + 2 H+ <=> 2-Amino-5-oxocyclohex-1-enecarbonyl-CoA + H2O + 2 NADP+ (R03999, EC 1.14.13.40). Catalysed by anthraniloyl-CoA monooxygenase: CSC3H3_21280.
* Thiosulfate <=> Sulfite. Thiosulfate + Cyanide ion <=> Sulfite + Thiocyanate (R01931, EC 2.8.1.1). Catalysed by thiosulfate/3-mercaptopyruvate sulfurtransferase: CSC3H3_05015, sseA (CSC3H3_07960).
* Parapyruvate <=> Pyruvate. Parapyruvate <=> 2 Pyruvate (R00008, EC 4.1.3.17). Catalysed by 4-hydroxy-4-methyl-2-oxoglutarate aldolase: ligK (CSC3H3_15790), CSC3H3_20785, CSC3H3_23870.
* D-Glucose 1-phosphate <=> UDP-glucose. UTP + D-Glucose 1-phosphate <=> Diphosphate + UDP-glucose (R00289, EC 2.7.7.9). Catalysed by UTP--glucose-1-phosphate uridylyltransferase: galU (CSC3H3_11620).
* UDP-glucose <=> UDP-glucuronate. UDP-glucose + H2O + 2 NAD+ <=> UDP-glucuronate + 2 NADH + 2 H+ (R00286, EC 1.1.1.22). Catalysed by UDPglucose 6-dehydrogenase: CSC3H3_11615.
* 4-Carboxy-4-hydroxy-2-oxoadipate <=> Pyruvate + Oxaloacetate. 4-Carboxy-4-hydroxy-2-oxoadipate <=> Oxaloacetate + Pyruvate (R00350, EC 4.1.3.17). Catalysed by 4-hydroxy-4-methyl-2-oxoglutarate aldolase: ligK, CSC3H3_20785, CSC3H3_23870.
* O-Phospho-L-serine <=> L-Serine. O-Phospho-L-serine + H2O <=> L-Serine + Orthophosphate (R00582, EC 3.1.3.3). Catalysed by phosphoserine phosphatase: serB (CSC3H3_13895).
* Ethanol <=> Acetaldehyde. Ethanol + NADP+ <=> Acetaldehyde + NADPH + H+ (R00746, EC 1.1.1.2). Catalysed by alcohol dehydrogenase (NADP+): CSC3H3_07690.
* Ethanol <=> Acetaldehyde. Ethanol + NAD+ <=> Acetaldehyde + NADH + H+ (R00754, EC 1.1.1.1). Catalysed by S-(hydroxymethyl)glutathione dehydrogenase / alcohol dehydrogenase: CSC3H3_17365; alcohol dehydrogenase, propanol-preferring: CSC3H3_11425, CSC3H3_15475.
* D-Fructose 1-phosphate <=> Glycerone phosphate. D-Fructose 1-phosphate <=> Glycerone phosphate + D-Glyceraldehyde (R02568, EC 4.1.2.13). Catalysed by fructose-bisphosphate aldolase, class II: CSC3H3_09265, CSC3H3_22350.
* alpha-D-Glucose <=> beta-D-Glucose (R01602, EC 5.1.3.3). Catalysed by aldose 1-epimerase: CSC3H3_12635, CSC3H3_22085.
* D-Glucono-1,5-lactone <=> D-Gluconic acid. D-Glucono-1,5-lactone + H2O <=> D-Gluconic acid (R01519, EC 3.1.1.17). Catalysed by gluconolactonase: CSC3H3_04570.
* beta-D-Glucose <=> beta-D-Glucose 6-phosphate. ATP + beta-D-Glucose <=> ADP + beta-D-Glucose 6-phosphate (R01600, EC 2.7.1.2). Catalysed by glucokinase: glk (CSC3H3_05600).
* alpha-D-Glucose <=> alpha-D-Glucose 6-phosphate. ATP + alpha-D-Glucose <=> ADP + alpha-D-Glucose 6-phosphate (R01786, EC 2.7.1.2). Catalysed by glucokinase: glk.
* Butanoyl-CoA <=> Crotonoyl-CoA. Butanoyl-CoA + FAD <=> FADH2 + Crotonoyl-CoA (R01175, EC 1.3.8.1). Catalysed by butyryl-CoA dehydrogenase: CSC3H3_17730.
* myo-Inositol <=> 2,4,6/3,5-Pentahydroxycyclohexanone. myo-Inositol + NAD+ <=> 2,4,6/3,5-Pentahydroxycyclohexanone + NADH + H+ (R01183, EC 1.1.1.18). Catalysed by myo-inositol 2-dehydrogenase / D-chiro-inositol 1-dehydrogenase: iolG (CSC3H3_21650).
* 2,4,6/3,5-Pentahydroxycyclohexanone <=> 3D-3,5/4-Trihydroxycyclohexane-1,2-dione. 2,4,6/3,5-Pentahydroxycyclohexanone <=> 3D-3,5/4-Trihydroxycyclohexane-1,2-dione + H2O (R02782, EC 4.2.1.44). Catalysed by inosose dehydratase: iolE (CSC3H3_21665).
* 3D-3,5/4-Trihydroxycyclohexane-1,2-dione <=> 5-Deoxy-D-glucuronate. 3D-3,5/4-Trihydroxycyclohexane-1,2-dione + H2O <=> 5-Deoxy-D-glucuronate (R08603, EC 3.7.1.22). Catalysed by 3D-(3,5/4)-trihydroxycyclohexane-1,2-dione acylhydrolase (decyclizing): iolD (CSC3H3_21670).
* 5-Deoxy-D-glucuronate <=> 2-Deoxy-5-keto-D-gluconic acid (R08503, EC 5.3.1.30). Catalysed by 5-deoxy-glucuronate isomerase: iolB (CSC3H3_21660).
* 2-Deoxy-5-keto-D-gluconic acid <=> 2-Deoxy-5-keto-D-gluconic acid 6-phosphate. 2-Deoxy-5-keto-D-gluconic acid + ATP <=> 2-Deoxy-5-keto-D-gluconic acid 6-phosphate + ADP (R05661, EC 2.7.1.92). Catalysed by 5-dehydro-2-deoxygluconokinase: iolC (CSC3H3_21675).
* Benzoyl phosphate <=> Benzoate. Benzoyl phosphate + H2O <=> Benzoate + Orthophosphate (R01421, EC 3.6.1.7). Catalysed by acylphosphatase: CSC3H3_06070.
* Pyridoxine <=> Pyridoxal. Pyridoxine + NADP+ <=> Pyridoxal + NADPH + H+ (R01708, EC 1.1.1.65). Catalysed by pyridoxine 4-dehydrogenase: CSC3H3_19115.
* Pyridoxamine <=> Pyridoxal. Pyridoxamine + H2O + Oxygen <=> Pyridoxal + Ammonia + Hydrogen peroxide (R01710, EC 1.4.3.5). Catalysed by pyridoxamine 5'-phosphate oxidase: pdxH (CSC3H3_06510).
* Pyridoxine <=> Pyridoxal. Pyridoxine + Oxygen <=> Pyridoxal + Hydrogen peroxide (R01711, EC 1.4.3.5). Catalysed by pyridoxamine 5'-phosphate oxidase: pdxH.
* L-Homoserine <=> O-Phospho-L-homoserine. ATP + L-Homoserine <=> ADP + O-Phospho-L-homoserine (R01771, EC 2.7.1.39). Catalysed by homoserine kinase type II: CSC3H3_16660.
* O-Phospho-L-homoserine <=> L-Threonine. O-Phospho-L-homoserine + H2O <=> L-Threonine + Orthophosphate (R01466, EC 4.2.3.1). Catalysed by threonine synthase: CSC3H3_16505.
* L-Threonine <=> Glycine. L-Threonine <=> Glycine + Acetaldehyde (R00751, EC 4.1.2.48). Catalysed by threonine aldolase: CSC3H3_03655, CSC3H3_03660.
* L-Homoserine <=> L-Aspartate 4-semialdehyde. L-Homoserine + NAD+ <=> L-Aspartate 4-semialdehyde + NADH + H+ (R01773, EC 1.1.1.3). Catalysed by homoserine dehydrogenase: CSC3H3_07665.
* L-Homoserine <=> L-Aspartate 4-semialdehyde. L-Homoserine + NADP+ <=> L-Aspartate 4-semialdehyde + NADPH + H+ (R01775, EC 1.1.1.3). Catalysed by homoserine dehydrogenase: CSC3H3_07665.
* L-Homoserine <=> O-Succinyl-L-homoserine. Succinyl-CoA + L-Homoserine <=> CoA + O-Succinyl-L-homoserine (R01777, EC 2.3.1.46). Catalysed by homoserine O-acetyltransferase/O-succinyltransferase: CSC3H3_16845.
* (S)-Lactate <=> Pyruvate. (S)-Lactate + NAD+ <=> Pyruvate + NADH + H+ (R00703, EC 1.1.1.27). Catalysed by L-lactate dehydrogenase: CSC3H3_21825.
* 2,4-Diketo-3-deoxy-L-fuconate <=> (S)-Lactate. 2,4-Diketo-3-deoxy-L-fuconate + H2O <=> (S)-Lactate + Pyruvate (R10691, EC 3.7.1.26). Catalysed by 2,4-didehydro-3-deoxy-L-rhamnonate hydrolase: CSC3H3_22010.
* D-Mannonate <=> D-Fructuronate. D-Mannonate + NAD+ <=> D-Fructuronate + NADH + H+ (R02454, EC 1.1.1.57). Catalysed by fructuronate reductase: CSC3H3_23460.
* epsilon-Caprolactone <=> 6-Hydroxyhexanoic acid. epsilon-Caprolactone + H2O <=> 6-Hydroxyhexanoic acid (R03751, EC 3.1.1.17). Catalysed by gluconolactonase: CSC3H3_04570.
* N-Succinyl-LL-2,6-diaminoheptanedioate <=> LL-2,6-Diaminoheptanedioate. N-Succinyl-LL-2,6-diaminoheptanedioate + H2O <=> Succinate + LL-2,6-Diaminoheptanedioate (R02734, EC 3.5.1.18). Catalysed by succinyl-diaminopimelate desuccinylase: CSC3H3_00555.
* LL-2,6-Diaminoheptanedioate <=> meso-2,6-Diaminoheptanedioate (R02735, EC 5.1.1.7). Catalysed by diaminopimelate epimerase: CSC3H3_02165.
* meso-2,6-Diaminoheptanedioate <=> L-Lysine. meso-2,6-Diaminoheptanedioate <=> L-Lysine + CO2 (R00451, EC 4.1.1.20). Catalysed by diaminopimelate decarboxylase: lysA (CSC3H3_16780).
* L-Fuculose 1-phosphate <=> (S)-Lactaldehyde + Glycerone phosphate. L-Fuculose 1-phosphate <=> Glycerone phosphate + (S)-Lactaldehyde (R02262, EC 4.1.2.17). Catalysed by L-fuculose-phosphate aldolase: CSC3H3_22510.
* 2-Carboxy-2,5-dihydro-5-oxofuran-2-acetate <=> 3-Carboxy-cis,cis-muconate (R03307, EC 5.5.1.2). Catalysed by 3-carboxy-cis,cis-muconate cycloisomerase: CSC3H3_10805, pcaB (CSC3H3_22745).
* 2-Carboxy-2,5-dihydro-5-oxofuran-2-acetate <=> 2-Oxo-2,3-dihydrofuran-5-acetate. 2-Carboxy-2,5-dihydro-5-oxofuran-2-acetate <=> 2-Oxo-2,3-dihydrofuran-5-acetate + CO2 (R03470, EC 4.1.1.44). Catalysed by 4-carboxymuconolactone decarboxylase: pcaC (CSC3H3_10835), CSC3H3_14330, CSC3H3_22815.
* D-Allose 6-phosphate <=> D-Allulose 6-phosphate (R09030, EC 5.3.1.6). Catalysed by ribose 5-phosphate isomerase B: rpiB.
* 3-Hydroxy-3-(4-methylpent-3-en-1-yl)glutaryl-CoA <=> 7-Methyl-3-oxo-6-octenoyl-CoA. 3-Hydroxy-3-(4-methylpent-3-en-1-yl)glutaryl-CoA <=> 7-Methyl-3-oxo-6-octenoyl-CoA + Acetate (R08090, EC 4.1.3.4). Catalysed by hydroxymethylglutaryl-CoA lyase: CSC3H3_04340, CSC3H3_11720.
* 7-Methyl-3-oxo-6-octenoyl-CoA <=> 5-Methylhex-4-enoyl-CoA + Acetyl-CoA. 7-Methyl-3-oxo-6-octenoyl-CoA + CoA <=> 5-Methylhex-4-enoyl-CoA + Acetyl-CoA (R08091, EC 2.3.1.16). Catalysed by acetyl-CoA acyltransferase: CSC3H3_18530.
* (2E)-5-Methylhexa-2,4-dienoyl-CoA <=> 3-Hydroxy-5-methylhex-4-enoyl-CoA. (2E)-5-Methylhexa-2,4-dienoyl-CoA + H2O <=> 3-Hydroxy-5-methylhex-4-enoyl-CoA (R08093, EC 4.2.1.17). Catalysed by enoyl-CoA hydratase: CSC3H3_20495.
* 5-Methyl-3-oxo-4-hexenoyl-CoA <=> 3-Methylcrotonyl-CoA. 5-Methyl-3-oxo-4-hexenoyl-CoA + CoA <=> 3-Methylcrotonyl-CoA + Acetyl-CoA (R08095, EC 2.3.1.16). Catalysed by acetyl-CoA acyltransferase: CSC3H3_18530.
* O-Phospho-L-serine <=> 3-Phosphonooxypyruvate. O-Phospho-L-serine + 2-Oxoglutarate <=> 3-Phosphonooxypyruvate + L-Glutamate (R04173, EC 2.6.1.52). Catalysed by phosphoserine aminotransferase: CSC3H3_08230.
* 2,3,4,5-Tetrahydrodipicolinate <=> (2S,4S)-4-Hydroxy-2,3,4,5-tetrahydrodipicolinate. 2,3,4,5-Tetrahydrodipicolinate + NAD+ + H2O <=> (2S,4S)-4-Hydroxy-2,3,4,5-tetrahydrodipicolinate + NADH + H+ (R04198, EC 1.17.1.8). Catalysed by 4-hydroxy-tetrahydrodipicolinate reductase: CSC3H3_19110.
* 2,3,4,5-Tetrahydrodipicolinate <=> (2S,4S)-4-Hydroxy-2,3,4,5-tetrahydrodipicolinate. 2,3,4,5-Tetrahydrodipicolinate + NADP+ + H2O <=> (2S,4S)-4-Hydroxy-2,3,4,5-tetrahydrodipicolinate + NADPH + H+ (R04199, EC 1.17.1.8). Catalysed by 4-hydroxy-tetrahydrodipicolinate reductase: CSC3H3_19110.
* 2,3,4,5-Tetrahydrodipicolinate <=> N-Succinyl-2-L-amino-6-oxoheptanedioate. Succinyl-CoA + 2,3,4,5-Tetrahydrodipicolinate + H2O <=> CoA + N-Succinyl-2-L-amino-6-oxoheptanedioate (R04365, EC 2.3.1.117). Catalysed by 2,3,4,5-tetrahydropyridine-2,6-dicarboxylate N-succinyltransferase: dapD (CSC3H3_00560).
* N-Succinyl-LL-2,6-diaminoheptanedioate <=> N-Succinyl-2-L-amino-6-oxoheptanedioate. N-Succinyl-LL-2,6-diaminoheptanedioate + 2-Oxoglutarate <=> N-Succinyl-2-L-amino-6-oxoheptanedioate + L-Glutamate (R04475, EC 2.6.1.17). Catalysed by acetylornithine/N-succinyldiaminopimelate aminotransferase: CSC3H3_00190; N-succinyldiaminopimelate aminotransferase: CSC3H3_11185.
* (1E,3E)-4-Hydroxybuta-1,3-diene-1,2,4-tricarboxylate <=> (1E)-4-Oxobut-1-ene-1,2,4-tricarboxylate. (1E)-4-Oxobut-1-ene-1,2,4-tricarboxylate <=> (1E,3E)-4-Hydroxybuta-1,3-diene-1,2,4-tricarboxylate (R07839, EC 5.3.2.8). Catalysed by 4-oxalomesaconate tautomerase: CSC3H3_15795, CSC3H3_21875.
* Chloroacetaldehyde <=> Chloroacetic acid. Chloroacetaldehyde + NAD+ + H2O <=> Chloroacetic acid + NADH + H+ (R05286, EC 1.2.1.3). Catalysed by aldehyde dehydrogenase (NAD+): CSC3H3_09855, CSC3H3_16215, CSC3H3_16395.
* Chloroacetic acid <=> Glycolate. Chloroacetic acid + H2O <=> Glycolate + Hydrochloric acid (R05287, EC 3.8.1.2, 3.8.1.3). Catalysed by 2-haloacid dehalogenase: CSC3H3_06000, CSC3H3_10000; haloacetate dehalogenase: CSC3H3_03755.
* trans-3-Chloro-2-propene-1-ol <=> trans-3-Chloroallyl aldehyde. trans-3-Chloro-2-propene-1-ol + NAD+ <=> trans-3-Chloroallyl aldehyde + NADH + H+ (R05233, EC 1.1.1.1). Catalysed by S-(hydroxymethyl)glutathione dehydrogenase / alcohol dehydrogenase: CSC3H3_17365; alcohol dehydrogenase, propanol-preferring: CSC3H3_11425, CSC3H3_15475.
* trans-3-Chloroallyl aldehyde <=> trans-3-Chloroacrylic acid. trans-3-Chloroallyl aldehyde + H2O <=> trans-3-Chloroacrylic acid + 2 H+ (R05237, EC 1.2.1.3). Catalysed by aldehyde dehydrogenase (NAD+): CSC3H3_09855, CSC3H3_16215, CSC3H3_16395.
* cis-3-Chloro-2-propene-1-ol <=> cis-3-Chloroallyl aldehyde. cis-3-Chloro-2-propene-1-ol + NAD+ <=> cis-3-Chloroallyl aldehyde + NADH + H+ (R05234, EC 1.1.1.1). Catalysed by S-(hydroxymethyl)glutathione dehydrogenase / alcohol dehydrogenase: CSC3H3_17365; alcohol dehydrogenase, propanol-preferring: CSC3H3_11425, CSC3H3_15475.
* cis-3-Chloroallyl aldehyde <=> cis-3-Chloroacrylic acid. cis-3-Chloroallyl aldehyde + H2O <=> cis-3-Chloroacrylic acid + 2 H+ (R05238, EC 1.2.1.3). Catalysed by aldehyde dehydrogenase (NAD+): CSC3H3_09855, CSC3H3_16215, CSC3H3_16395.
* Benzoylacetyl-CoA <=> Benzoyl-CoA. Benzoylacetyl-CoA + CoA <=> Benzoyl-CoA + Acetyl-CoA (R05506, EC 2.3.1.16). Catalysed by acetyl-CoA acyltransferase: CSC3H3_18530.
* D-Mannonate <=> 2-Dehydro-3-deoxy-D-gluconate. D-Mannonate <=> 2-Dehydro-3-deoxy-D-gluconate + H2O (R05606, EC 4.2.1.8). Catalysed by mannonate dehydratase: uxuA (CSC3H3_23465).
* N-Cyclohexylformamide <=> Cyclohexyl isocyanide. N-Cyclohexylformamide <=> Cyclohexyl isocyanide + H2O (R05771, EC 4.2.1.103). Catalysed by cyclohexyl-isocyanide hydratase: CSC3H3_01220, CSC3H3_22550, CSC3H3_22625.
* 4-Hydroxyphenacyl alcohol <=> 4-Hydroxybenzoate. 4-Hydroxyphenacyl alcohol + Oxygen <=> 4-Hydroxybenzoate + Formate (R01305, EC 1.13.11.41). Catalysed by 2,4'-dihydroxyacetophenone dioxygenase: CSC3H3_16920.
* 1-Hydroxymethylnaphthalene <=> 1-Naphthaldehyde. 1-Hydroxymethylnaphthalene + NAD+ <=> 1-Naphthaldehyde + NADH + H+ (R06917, EC 1.1.1.1). Catalysed by S-(hydroxymethyl)glutathione dehydrogenase / alcohol dehydrogenase: CSC3H3_17365; alcohol dehydrogenase, propanol-preferring: CSC3H3_11425, CSC3H3_15475.
* (2-Naphthyl)methanol <=> 2-Naphthaldehyde. (2-Naphthyl)methanol + NAD+ <=> 2-Naphthaldehyde + NADH + H+ (R06927, EC 1.1.1.1). Catalysed by S-(hydroxymethyl)glutathione dehydrogenase / alcohol dehydrogenase: CSC3H3_17365; alcohol dehydrogenase, propanol-preferring: CSC3H3_11425, CSC3H3_15475.
* Phenylacetonitrile <=> Phenylacetic acid. Phenylacetonitrile + 2 H2O <=> Phenylacetic acid + Ammonia (R07855, EC 3.5.5.1). Catalysed by nitrilase: CSC3H3_06185.
* Benzonitrile <=> Benzoate. Benzonitrile + 2 H2O <=> Benzoate + Ammonia (R05591, EC 3.5.5.1). Catalysed by nitrilase: CSC3H3_06185.
* Links (R)-(+)-Citronellal and Citronellate. (R)-(+)-Citronellal + NAD+ + H2O <=> Citronellate + NADH + H+ (R08087, EC 1.2.1.-). Catalysed by citronellol/citronellal dehydrogenase: CSC3H3_18555.
* Links (S)-(-)-Citronellal and Citronellate. (S)-(-)-Citronellal + NAD+ + H2O <=> Citronellate + NADH + H+ (R08096, EC 1.2.1.-). Catalysed by citronellol/citronellal dehydrogenase: CSC3H3_18555.
* L-Fucose <=> L-Fucono-1,5-lactone. L-Fucose + NAD+ <=> L-Fucono-1,5-lactone + NADH + H+ (R08926, EC 1.1.1.122). Catalysed by D-threo-aldose 1-dehydrogenase: CSC3H3_21965.
* L-Fucono-1,5-lactone <=> L-Fuconate. L-Fucono-1,5-lactone + H2O <=> L-Fuconate (R10689, EC 3.1.1.120). Catalysed by L-fucono-1,5-lactonase: CSC3H3_21970.
* L-Fuconate <=> 2-Dehydro-3-deoxy-L-fuconate. L-Fuconate <=> 2-Dehydro-3-deoxy-L-fuconate + H2O (R03688, EC 4.2.1.68). Catalysed by L-fuconate dehydratase: CSC3H3_21955.
* 2-Dehydro-3-deoxy-L-fuconate <=> 2,4-Diketo-3-deoxy-L-fuconate. 2-Dehydro-3-deoxy-L-fuconate + NAD+ <=> 2,4-Diketo-3-deoxy-L-fuconate + NADH + H+ (R10690, EC 1.1.1.434). Catalysed by 2-dehydro-3-deoxy-L-fuconate 4-dehydrogenase: CSC3H3_22005.
* 1D-chiro-Inositol <=> 1-Keto-D-chiro-inositol. 1D-chiro-Inositol + NAD+ <=> 1-Keto-D-chiro-inositol + NADH + H+ (R09951, EC 1.1.1.369). Catalysed by myo-inositol 2-dehydrogenase / D-chiro-inositol 1-dehydrogenase: iolG.
* Links beta-Citronellol and (R)-(+)-Citronellal. beta-Citronellol + NAD+ <=> (R)-(+)-Citronellal + NADH + H+ (R10125, EC 1.1.1.-). Catalysed by citronellol/citronellal dehydrogenase: CSC3H3_18555.
* Links (-)-Citronellol and (S)-(-)-Citronellal. (-)-Citronellol + NAD+ <=> (S)-(-)-Citronellal + NADH + H+ (R10126, EC 1.1.1.-). Catalysed by citronellol/citronellal dehydrogenase: CSC3H3_18555.
* 3,24-Dioxocholest-4-en-26-oyl-CoA <=> 3-Oxochol-4-en-24-oyl-CoA. 3,24-Dioxocholest-4-en-26-oyl-CoA + CoA <=> 3-Oxochol-4-en-24-oyl-CoA + Propanoyl-CoA (R13467, EC 2.3.1.16). Catalysed by acetyl-CoA acyltransferase: CSC3H3_18530.
* 3,22-Dioxochol-4-en-24-oyl-CoA <=> 3-Oxopregnene-20-carboxyl-CoA. 3,22-Dioxochol-4-en-24-oyl-CoA + CoA <=> 3-Oxopregnene-20-carboxyl-CoA + Acetyl-CoA (R13471, EC 2.3.1.16). Catalysed by acetyl-CoA acyltransferase: CSC3H3_18530.
* 3-[(3aS,4S,5R,7aS)-5-Hydroxy-7a-methyl-1-oxooctahydro-1H-inden-4-yl]-3-oxopropanoyl-CoA <=> (3aS,4S,5R,7aS)-5-Hydroxy-7a-methyl-1-oxooctahydro-1H-indene-4-carboxyl-CoA + Acetyl-CoA. 3-[(3aS,4S,5R,7aS)-5-Hydroxy-7a-methyl-1-oxooctahydro-1H-inden-4-yl]-3-oxopropanoyl-CoA + CoA <=> (3aS,4S,5R,7aS)-5-Hydroxy-7a-methyl-1-oxooctahydro-1H-indene-4-carboxyl-CoA + Acetyl-CoA (R13479, EC 2.3.1.16). Catalysed by acetyl-CoA acyltransferase: CSC3H3_18530.
* 9-Carboxy-6-methyl-3,7-dioxononanoyl-CoA <=> 7-Carboxy-4-methyl-5-oxoheptanoyl-CoA. 9-Carboxy-6-methyl-3,7-dioxononanoyl-CoA + CoA <=> 7-Carboxy-4-methyl-5-oxoheptanoyl-CoA + Acetyl-CoA (R13483, EC 2.3.1.16). Catalysed by acetyl-CoA acyltransferase: CSC3H3_18530.

## Other genes on the map
* CSC3H3_11330: 2Fe-2S ferredoxin [K04755]

The pathway described above: Microbial metabolism in diverse environments - Thalassospira marina
KEGG pathway thac01120

## Modules complete in this genome
* Ectoine biosynthesis, aspartate => ectoine (M00033)
* Pentose phosphate pathway (Pentose phosphate cycle) (M00004)
* Pentose phosphate pathway, oxidative phase, glucose-6P => ribulose-5P (M00006)
* Pentose phosphate pathway, non-oxidative phase, fructose-6P => ribose-5P (M00007)
* Entner-Doudoroff pathway, glucose-6P => glyceraldehyde-3P + pyruvate (M00008)
* CAM (Crassulacean acid metabolism), light (M00169)
* Ectoine degradation, ectoine => aspartate (M00919)

## Related pathways
* Glycolysis / Gluconeogenesis; Citrate cycle (TCA cycle); Pentose phosphate pathway; Fructose and mannose metabolism; Ascorbate and aldarate metabolism; Purine metabolism; Glycine, serine and threonine metabolism; Lysine biosynthesis; Lysine degradation; Tyrosine metabolism; Phenylalanine metabolism; Chlorocyclohexane and chlorobenzene degradation; Benzoate degradation; Fluorobenzoate degradation; Inositol phosphate metabolism; Pyruvate metabolism; Toluene degradation; Chloroalkane and chloroalkene degradation; Naphthalene degradation; Aminobenzoate degradation; Glyoxylate and dicarboxylate metabolism; Styrene degradation; Methane metabolism; Carbon fixation by Calvin cycle; Other carbon fixation pathways; Vitamin B6 metabolism; Nicotinate and nicotinamide metabolism; Pinene, camphor and geraniol degradation; Nitrogen metabolism; Sulfur metabolism; Caprolactam degradation; Steroid degradation
